RA3 (SystemsBioinformatics/pub-data): Phosphonate and phosphinate metabolism
Organism: Pseudomonas putida KT2440
5 reactions and 7 genes.

reaction | equation | compartment | EC | gene rule | PMID
R04152: (2-Aminoethyl)phosphonate:pyruvate aminotransferase | Pyruvate + 2-Aminoethylphosphonate <-> L-Alanine + Phosphonoacetaldehyde | system | 2.6.1.37 | PP_2209 | -
R00747: 2-Phosphonoacetaldehyde phosphonohydrolase | H2O + Phosphonoacetaldehyde <-> Orthophosphate + Acetaldehyde | system | 3.11.1.1 | PP_2208 | -
R08871: acetyl-CoA:demethylphosphinothricin N-acetyltransferase | Acetyl-CoA + Demethylphosphinothricin <-> CoA + N-Acetyldemethylphosphinothricin | system | 2.3.1.183 | PP_4846 or PP_1924 | -
R08938: acetyl-CoA:phosphinothricin N-acetyltransferase | Acetyl-CoA + L-Phosphinothricin <-> CoA + N-Acetylphosphinothricin | system | 2.3.1.183 | PP_4846 or PP_1924 | -
R10185: ATP:methylphosphonate 5-triphosphoribosyltransferase | ATP + Methylphosphonate -> Adenine + alpha-D-Ribose 1-methylphosphonate 5-triphosphate | system | 2.7.8.37 | PP_3220 or PP_4150 or PP_4453 | -

Genes: PP_2208, PP_2209, PP_4846, PP_1924, PP_3220, PP_4150, PP_4453